1056_or_mb1_mdr_rdr_dp_mb2_lib_bz_fix (JorgeAEP/JorgeEspejel_MasterThesis): Alternate Carbon, Ascorbate and Aldarate Metabolism
Organism: an organism or community that the file does not name
3 reactions and 1 gene.
The model file names no subsystems; reactions are grouped by the subsystem or pathway that their identifiers have in BiGG, VMH, KEGG or MetaCyc, so a group may be only a fragment of its pathway.

1. Ketoglutarate semialdehyde dehydrogenase (DOPDH)
   2 5 Dioxopentanoate + H2O + NADP+ ⇌ 2-Oxoglutarate + 2 H+ + NADPH  (cytosol)

2. Galacturonate dehydrogenase (GALURDH)
   D-Galacturonate + H2O + NAD+ ⇌ D-Galactarate + 2 H+ + NADH  (cytosol)
   Genes: LGNGDG_00733

3. Glucoronate dehydrogenase (GLCURDH)
   D-Glucuronate + H2O + NAD+ ⇌ D-Glucarate + 2 H+ + NADH  (cytosol)
   Genes: LGNGDG_00733